Urea cycle/amino group metabolism in Homo sapiens
Subsystem of Homo sapiens (matthiaskoenig/cy3sbml), a genome-scale metabolic model of Homo sapiens. It holds 7 reactions and 6 genes.

reaction | equation | compartment | EC | gene rule | PMID
Sarcosine dehydrogenase (m) | FAD + Sarcosine + 5,6,7,8-Tetrahydrofolate → FADH2 + Glycine + 5,10-Methylenetetrahydrofolate | mitochondria | - | SARDH | -
L-Ornithine:2-oxo-acid aminotransferase | 2-Oxoglutarate + Ornithine ⇌ L-Glutamate 5-semialdehyde + L-Glutamate | mitochondria | 2.6.1.13 | OAT | -
Ornithine carbamoyltransferase, irreversible | Carbamoyl phosphate + Ornithine → L-Citrulline + H+ + Phosphate | mitochondria | 2.1.3.3 | OTC | -
Glycine amidinotransferase (c) | L-Arginine + Glycine ⇌ Gudac c + Ornithine | cytosol | 2.1.4.1 | GATM | -
Guanidinoacetate N-methyltransferase (c) | S-Adenosyl-L-methionine + Gudac c ⇌ S-Adenosyl-L-homocysteine + Creat c + H+ | cytosol | 2.1.1.2 | GAMT | -
Arginase | L-Arginine + H2O → Ornithine + Urea | cytosol | 3.5.3.1 | ARG1 | -
HCO3 equilibration reaction | CO2 + H2O ⇌ H+ + Bicarbonate | mitochondria | 4.2.1.1 | - | -